coenzyme A biosynthesis III (archaea) in an organism or community that the file does not name
Subsystem of filtered-Reactions.tbl (DriesClose/Validation-PaRMMoSaHN), a genome-scale metabolic model of an organism or community that the file does not name. It holds 3 reactions and 1 gene.

1. (R)-4'-Phosphopantothenate:L-cysteine ligase (rxn09177_c0), EC 6.3.2.5
   CTP + L-Cysteine + 4-phosphopantothenate -> PPi + 2 H+ + CMP + (R)-4'-Phosphopantothenoyl-L-cysteine  (cytosol)
   Genes: EGBHEG_19380

2. N-[(R)-4'-Phosphopantothenoyl]-L-cysteine carboxy-lyase (rxn02341_c0), EC 4.1.1.36
   H+ + (R)-4'-Phosphopantothenoyl-L-cysteine -> CO2 + Phosphopantetheine  (cytosol)
   Genes: EGBHEG_19380

3. (R)-4'-Phosphopantothenate:L-cysteine ligase (rxn12512_c0), EC 6.3.2.5
   ATP + L-Cysteine + 4-phosphopantothenate -> PPi + 2 H+ + AMP + (R)-4'-Phosphopantothenoyl-L-cysteine  (cytosol)
   Genes: EGBHEG_19380